Fatty acid synthesis in Ligilactobacillus salivarius
Subsystem of Ligilactobacillus_salivarius_MAG_02_testmultiplegenomes (TheMEMOLab/SalmonMicrobialGenomeAtlas_SMGA), a genome-scale metabolic model of Ligilactobacillus salivarius. It holds 67 reactions and 9 genes.

- 10-methyl-3-hydroxy-dodecanoyl-ACP => 10-methyl-trans-dodec-2-enoyl-ACP + Water in the cytosol. 10-methyl-3-hydroxy-dodecanoyl-ACP hydro-lyase, encoded by Ligilactobacillus_salivarius_MAG_02__testmultiplegenomes.RAST.CDS.970 or Ligilactobacillus_salivarius_MAG_02__testmultiplegenomes.RAST.CDS.962.
- 10-methyl-trans-dodec-2-enoyl-ACP + proton + Nicotinamide adenine dinucleotide - reduced => 10-methyl-dodecanoyl-ACP + Nicotinamide adenine dinucleotide in the cytosol. 10-methyl-trans-dodec-2-enoyl-ACPNAD+ oxidoreductase (A-specific), encoded by Ligilactobacillus_salivarius_MAG_02__testmultiplegenomes.RAST.CDS.958.
- 11-methyl-3-hydroxy-dodecanoyl-ACP => 11-methyl-trans-dodec-2-enoyl-ACP + Water in the cytosol. 11-methyl-3-hydroxy-dodecanoyl-ACP hydro-lyase, encoded by Ligilactobacillus_salivarius_MAG_02__testmultiplegenomes.RAST.CDS.970 or Ligilactobacillus_salivarius_MAG_02__testmultiplegenomes.RAST.CDS.962.
- 11-methyl-trans-dodec-2-enoyl-ACP + proton + Nicotinamide adenine dinucleotide - reduced => 11-methyl-dodecanoyl-ACP + Nicotinamide adenine dinucleotide in the cytosol. 11-methyl-trans-dodec-2-enoyl-ACPNAD+ oxidoreductase (A-specific), encoded by Ligilactobacillus_salivarius_MAG_02__testmultiplegenomes.RAST.CDS.958.
- (R)-3-hydroxy-cis-dodec-5-enoyl-[acyl-carrier protein] => Water + trans-3-cis-5-dodecenoyl-[acyl-carrier protein] in the cytosol. 3-hydroxyacyl-[acyl-carrier-protein] dehydratase (n-C12:1) (EC 4.2.1.61), encoded by Ligilactobacillus_salivarius_MAG_02__testmultiplegenomes.RAST.CDS.970 or Ligilactobacillus_salivarius_MAG_02__testmultiplegenomes.RAST.CDS.962.
- (R)-3-hydroxy-cis-myristol-7-eoyl-[acyl-carrier protein] => Water + trans-3-cis-7-myristoleoyl-[acyl-carrier protein] in the cytosol. 3-hydroxyacyl-[acyl-carrier-protein] dehydratase (n-C14:1) (EC 4.2.1.61), encoded by Ligilactobacillus_salivarius_MAG_02__testmultiplegenomes.RAST.CDS.962 or Ligilactobacillus_salivarius_MAG_02__testmultiplegenomes.RAST.CDS.970.
- 14-methyl-3-hydroxy-hexa-decanoyl-ACP => 14-methyl-trans-hexa-dec-2-enoyl-ACP + Water in the cytosol. 14-methyl-3-hydroxy-hexa-decanoyl-ACP hydro-lyase, encoded by Ligilactobacillus_salivarius_MAG_02__testmultiplegenomes.RAST.CDS.962 or Ligilactobacillus_salivarius_MAG_02__testmultiplegenomes.RAST.CDS.970.
- 14-methyl-trans-hexa-dec-2-enoyl-ACP + proton + Nicotinamide adenine dinucleotide - reduced => 14-methyl-hexa-decanoyl-ACP + Nicotinamide adenine dinucleotide in the cytosol. 14-methyl-trans-hexa-dec-2-enoyl-ACPNAD+ oxidoreductase (A-specific), encoded by Ligilactobacillus_salivarius_MAG_02__testmultiplegenomes.RAST.CDS.958.
- 15-methyl-3-hydroxy-hexa-decanoyl-ACP => 15-methyl-trans-hexa-dec-2-enoyl-ACP + Water in the cytosol. 15-methyl-3-hydroxy-hexa-decanoyl-ACP hydro-lyase, encoded by Ligilactobacillus_salivarius_MAG_02__testmultiplegenomes.RAST.CDS.970 or Ligilactobacillus_salivarius_MAG_02__testmultiplegenomes.RAST.CDS.962.
- 15-methyl-trans-hexa-dec-2-enoyl-ACP + proton + Nicotinamide adenine dinucleotide - reduced => 15-methyl-hexa-decanoyl-ACP + Nicotinamide adenine dinucleotide in the cytosol. 15-methyl-trans-hexa-dec-2-enoyl-ACPNAD+ oxidoreductase (A-specific), encoded by Ligilactobacillus_salivarius_MAG_02__testmultiplegenomes.RAST.CDS.958.
- 4-methyl-3-hydroxy-hexanoyl-ACP => 4-methyl-trans-hex-2-enoyl-ACP + Water in the cytosol. 4-methyl-3-hydroxy-hexanoyl-ACP hydro-lyase, encoded by Ligilactobacillus_salivarius_MAG_02__testmultiplegenomes.RAST.CDS.970 or Ligilactobacillus_salivarius_MAG_02__testmultiplegenomes.RAST.CDS.962.
- 4-methyl-trans-hex-2-enoyl-ACP + proton + Nicotinamide adenine dinucleotide - reduced => 4-methyl-hexanoyl-ACP + Nicotinamide adenine dinucleotide in the cytosol. 4-methyl-trans-hex-2-enoyl-ACPNAD+ oxidoreductase (A-specific), encoded by Ligilactobacillus_salivarius_MAG_02__testmultiplegenomes.RAST.CDS.958.
- 5-methyl-3-hydroxy-hexanoyl-ACP => 5-methyl-trans-hex-2-enoyl-ACP + Water in the cytosol. 5-methyl-3-hydroxy-hexanoyl-ACP hydro-lyase, encoded by Ligilactobacillus_salivarius_MAG_02__testmultiplegenomes.RAST.CDS.970 or Ligilactobacillus_salivarius_MAG_02__testmultiplegenomes.RAST.CDS.962.
- 5-methyl-trans-hex-2-enoyl-ACP + proton + Nicotinamide adenine dinucleotide - reduced => 5-methyl-hexanoyl-ACP + Nicotinamide adenine dinucleotide in the cytosol. 5-methyl-trans-hex-2-enoyl-ACPNAD+ oxidoreductase (A-specific), encoded by Ligilactobacillus_salivarius_MAG_02__testmultiplegenomes.RAST.CDS.958.
- 7-methyl-3-hydroxy-octanoyl-ACP => 7-methyl-trans-oct-2-enoyl-ACP + Water in the cytosol. 7-methyl-3-hydroxy-octanoyl-ACP hydro-lyase, encoded by Ligilactobacillus_salivarius_MAG_02__testmultiplegenomes.RAST.CDS.970 or Ligilactobacillus_salivarius_MAG_02__testmultiplegenomes.RAST.CDS.962.
- 7-methyl-trans-oct-2-enoyl-ACP + proton + Nicotinamide adenine dinucleotide - reduced => 7-methyl-octanoyl-ACP + Nicotinamide adenine dinucleotide in the cytosol. 7-methyl-trans-oct-2-enoyl-ACPNAD+ oxidoreductase (A-specific), encoded by Ligilactobacillus_salivarius_MAG_02__testmultiplegenomes.RAST.CDS.958.
- 10-methyl-trans-undec-2-enoyl-ACP + proton + Nicotinamide adenine dinucleotide - reduced => 10-methyl-undecanoyl-ACP + Nicotinamide adenine dinucleotide in the cytosol. 10-methyl-trans-undec-2-enoyl-ACPNAD+ oxidoreductase (A-specific), encoded by Ligilactobacillus_salivarius_MAG_02__testmultiplegenomes.RAST.CDS.958.
- 12-methyl-trans-tridec-2-enoyl-ACP + proton + Nicotinamide adenine dinucleotide - reduced => 12-methyl-tridecanoyl-ACP + Nicotinamide adenine dinucleotide in the cytosol. 12-methyl-trans-tridec-2-enoyl-ACPNAD+ oxidoreductase (A-specific), encoded by Ligilactobacillus_salivarius_MAG_02__testmultiplegenomes.RAST.CDS.958.
- 12-methyl-trans-tetra-dec-2-enoyl-ACP + proton + Nicotinamide adenine dinucleotide - reduced => 12-methyl-tetra-decanoyl-ACP + Nicotinamide adenine dinucleotide in the cytosol. 12-methyl-trans-tetra-dec-2-enoyl-ACPNAD+ oxidoreductase (A-specific), encoded by Ligilactobacillus_salivarius_MAG_02__testmultiplegenomes.RAST.CDS.958.
- 13-methyl-trans-tetra-dec-2-enoyl-ACP + proton + Nicotinamide adenine dinucleotide - reduced => 13-methyl-tetra-decanoyl-ACP + Nicotinamide adenine dinucleotide in the cytosol. 13-methyl-trans-tetra-dec-2-enoyl-ACPNAD+ oxidoreductase (A-specific), encoded by Ligilactobacillus_salivarius_MAG_02__testmultiplegenomes.RAST.CDS.958.
- 14-methyl-trans-pentadec-2-enoyl-ACP + proton + Nicotinamide adenine dinucleotide - reduced => 14-methyl-pentadecanoyl-ACP + Nicotinamide adenine dinucleotide in the cytosol. 14-methyl-trans-pentadec-2-enoyl-ACPNAD+ oxidoreductase (A-specific), encoded by Ligilactobacillus_salivarius_MAG_02__testmultiplegenomes.RAST.CDS.958.
- 4-methyl-trans-pent-2-enoyl-ACP + proton + Nicotinamide adenine dinucleotide - reduced => 4-methyl-pentanoyl-ACP + Nicotinamide adenine dinucleotide in the cytosol. 4-methyl-trans-pent-2-enoyl-ACPNAD+ oxidoreductase (A-specific), encoded by Ligilactobacillus_salivarius_MAG_02__testmultiplegenomes.RAST.CDS.958.
- 6-methyl-trans-hept-2-enoyl-ACP + proton + Nicotinamide adenine dinucleotide - reduced => 6-methyl-heptanoyl-ACP + Nicotinamide adenine dinucleotide in the cytosol. 6-methyl-trans-hept-2-enoyl-ACPNAD+ oxidoreductase (A-specific), encoded by Ligilactobacillus_salivarius_MAG_02__testmultiplegenomes.RAST.CDS.958.
- 6-methyl-trans-oct-2-enoyl-ACP + proton + Nicotinamide adenine dinucleotide - reduced => 6-methyl-octanoyl-ACP + Nicotinamide adenine dinucleotide in the cytosol. 6-methyl-trans-oct-2-enoyl-ACPNAD+ oxidoreductase (A-specific), encoded by Ligilactobacillus_salivarius_MAG_02__testmultiplegenomes.RAST.CDS.958.
- 8-methyl-trans-dec-2-enoyl-ACP + proton + Nicotinamide adenine dinucleotide - reduced => 8-methyl-decanoyl-ACP + Nicotinamide adenine dinucleotide in the cytosol. 8-methyl-trans-dec-2-enoyl-ACPNAD+ oxidoreductase (A-specific), encoded by Ligilactobacillus_salivarius_MAG_02__testmultiplegenomes.RAST.CDS.958.
- 8-methyl-trans-non-2-enoyl-ACP + proton + Nicotinamide adenine dinucleotide - reduced => 8-methyl-nonanoyl-ACP + Nicotinamide adenine dinucleotide in the cytosol. 8-methyl-trans-non-2-enoyl-ACPNAD+ oxidoreductase (A-specific), encoded by Ligilactobacillus_salivarius_MAG_02__testmultiplegenomes.RAST.CDS.958.
- 9-methyl-trans-dec-2-enoyl-ACP + proton + Nicotinamide adenine dinucleotide - reduced => 9-methyl-decanoyl-ACP + Nicotinamide adenine dinucleotide in the cytosol. 9-methyl-trans-dec-2-enoyl-ACPNAD+ oxidoreductase (A-specific), encoded by Ligilactobacillus_salivarius_MAG_02__testmultiplegenomes.RAST.CDS.958.
- Acetoacetyl-CoA + proton + Nicotinamide adenine dinucleotide - reduced <=> (S)-3-hydroxybutanoyl-CoA(4-) + Nicotinamide adenine dinucleotide in the cytosol. 3-hydroxyacyl-CoA dehydrogenase (acetoacetyl-CoA) (EC 1.1.1.35), encoded by Ligilactobacillus_salivarius_MAG_02__testmultiplegenomes.RAST.CDS.1060.
- 3-Oxohexanoyl-CoA + proton + Nicotinamide adenine dinucleotide - reduced <=> (S)-3-Hydroxyhexanoyl-CoA + Nicotinamide adenine dinucleotide in the cytosol. 3-hydroxyacyl-CoA dehydrogenase (3-oxohexanoyl-CoA) (EC 1.1.1.211, 1.1.1.35), encoded by Ligilactobacillus_salivarius_MAG_02__testmultiplegenomes.RAST.CDS.1060.
- (2S,3S)-3-hydroxy-2-methylbutanoyl-CoA(4-) + Nicotinamide adenine dinucleotide <=> 2-methylacetoacetyl-CoA(4-) + proton + Nicotinamide adenine dinucleotide - reduced in the cytosol. 3-hydroxyacyl-CoA dehydrogenase (2-Methylacetoacetyl-CoA) (EC 1.1.1.178, 1.1.1.35), encoded by Ligilactobacillus_salivarius_MAG_02__testmultiplegenomes.RAST.CDS.1060.
- (3S)-3-Hydroxyadipyl-CoA + Nicotinamide adenine dinucleotide => proton + Nicotinamide adenine dinucleotide - reduced + 3-Oxoadipyl-CoA in the cytosol. 3-hydroxyadipyl-CoA dehydrogenase (NADH) (EC 1.1.1.157, 1.1.1.35), encoded by Ligilactobacillus_salivarius_MAG_02__testmultiplegenomes.RAST.CDS.1060.
- Acetyl-ACP + proton + Malonyl-[acyl-carrier protein] => acyl carrier protein + Acetoacetyl-ACP + Carbon dioxide in the cytosol. beta-ketoacyl-ACP synthase (EC 2.3.1.-, 2.3.1.179, 2.3.1.180), encoded by Ligilactobacillus_salivarius_MAG_02__testmultiplegenomes.RAST.CDS.964.
- acyl carrier protein + ATP + tetradecenoate (n-C14:1) => AMP + Diphosphate + cis-tetradec-7-enoyl-[acyl-carrier protein] (n-C14:1) in the cytosol. acyl-[acyl-carrier-protein] synthetase  (n-C14:1) (EC 6.2.1.20), encoded by Ligilactobacillus_salivarius_MAG_02__testmultiplegenomes.RAST.CDS.967 or Ligilactobacillus_salivarius_MAG_02__testmultiplegenomes.RAST.CDS.228.
- acyl carrier protein + ATP + Hexadecenoate (n-C16:1) => AMP + cis-hexadec-9-enoyl-[acyl-carrier protein] (n-C16:1) + Diphosphate in the cytosol. acyl-[acyl-carrier-protein] synthetase  (n-C16:1), encoded by Ligilactobacillus_salivarius_MAG_02__testmultiplegenomes.RAST.CDS.228 or Ligilactobacillus_salivarius_MAG_02__testmultiplegenomes.RAST.CDS.967.
- acyl carrier protein + ATP + laurate => AMP + Dodecanoyl-ACP (n-C12:0ACP) + Diphosphate in the cytosol. acyl-[acyl-carrier-protein] synthetase  (n-C12:0) (EC 6.2.1.), encoded by Ligilactobacillus_salivarius_MAG_02__testmultiplegenomes.RAST.CDS.228 or Ligilactobacillus_salivarius_MAG_02__testmultiplegenomes.RAST.CDS.967.
- Dodecanoyl-ACP (n-C12:0ACP) + proton + Malonyl-[acyl-carrier protein] => 3-Oxotetradecanoyl-[acyl-carrier protein] + acyl carrier protein + Carbon dioxide in the cytosol. 3-oxoacyl-[acyl-carrier-protein] synthase (n-C14:0) (EC 2.3.1.86), encoded by Ligilactobacillus_salivarius_MAG_02__testmultiplegenomes.RAST.CDS.964.
- 3-Oxotetradecanoyl-[acyl-carrier protein] + proton + Nicotinamide adenine dinucleotide phosphate - reduced <=> (R)-3-Hydroxytetradecanoyl-[acyl-carrier protein] + Nicotinamide adenine dinucleotide phosphate in the cytosol. 3-oxoacyl-[acyl-carrier-protein] reductase (n-C14:0) (EC 1.1.1.100, 2.3.1.-, 2.3.1.85), encoded by Ligilactobacillus_salivarius_MAG_02__testmultiplegenomes.RAST.CDS.965.
- (R)-3-Hydroxytetradecanoyl-[acyl-carrier protein] => Water + trans-Tetradec-2-enoyl-[acyl-carrier protein] in the cytosol. 3-hydroxyacyl-[acyl-carrier-protein] dehydratase (n-C14:0) (EC 2.3.1.-, 2.3.1.85, 2.3.1.86), no gene assigned.
- proton + Nicotinamide adenine dinucleotide - reduced + trans-Tetradec-2-enoyl-[acyl-carrier protein] => Myristoyl-ACP (n-C14:0ACP) + Nicotinamide adenine dinucleotide in the cytosol. enoyl-[acyl-carrier-protein] reductase (NADH) (n-C14:0) (EC 2.3.1.-), encoded by Ligilactobacillus_salivarius_MAG_02__testmultiplegenomes.RAST.CDS.958 or Ligilactobacillus_salivarius_MAG_02__testmultiplegenomes.RAST.CDS.1484.
- proton + Malonyl-[acyl-carrier protein] + Myristoyl-ACP (n-C14:0ACP) => 3-Oxohexadecanoyl-[acyl-carrier protein] + acyl carrier protein + Carbon dioxide in the cytosol. 3-oxoacyl-[acyl-carrier-protein] synthase (n-C16:0) (EC 2.3.1.86), encoded by Ligilactobacillus_salivarius_MAG_02__testmultiplegenomes.RAST.CDS.964.
- 3-Oxohexadecanoyl-[acyl-carrier protein] + proton + Nicotinamide adenine dinucleotide phosphate - reduced <=> R-3-hydroxypalmitoyl-[acyl-carrier protein] + Nicotinamide adenine dinucleotide phosphate in the cytosol. 3-oxoacyl-[acyl-carrier-protein] reductase (n-C16:0) (EC 1.1.1.100, 2.3.1.-, 2.3.1.85), encoded by Ligilactobacillus_salivarius_MAG_02__testmultiplegenomes.RAST.CDS.965.
- R-3-hydroxypalmitoyl-[acyl-carrier protein] => Water + trans-Hexadec-2-enoyl-[acyl-carrier protein] in the cytosol. 3-hydroxyacyl-[acyl-carrier-protein] dehydratase (n-C16:0) (EC 2.3.1.-, 2.3.1.85, 2.3.1.86), encoded by Ligilactobacillus_salivarius_MAG_02__testmultiplegenomes.RAST.CDS.970 or Ligilactobacillus_salivarius_MAG_02__testmultiplegenomes.RAST.CDS.962.
- proton + Nicotinamide adenine dinucleotide - reduced + trans-Hexadec-2-enoyl-[acyl-carrier protein] => Nicotinamide adenine dinucleotide + Palmitoyl-ACP (n-C16:0ACP) in the cytosol. enoyl-[acyl-carrier-protein] reductase (NADH) (n-C16:0) (EC 1.3.1.9), encoded by Ligilactobacillus_salivarius_MAG_02__testmultiplegenomes.RAST.CDS.958 or Ligilactobacillus_salivarius_MAG_02__testmultiplegenomes.RAST.CDS.1484.
- proton + Malonyl-[acyl-carrier protein] + Palmitoyl-ACP (n-C16:0ACP) => 3-Oxooctadecanoyl-[acyl-carrier protein] + acyl carrier protein + Carbon dioxide in the cytosol. 3-oxoacyl-[acyl-carrier-protein] synthase (n-C18:0) (EC 2.3.1.41), encoded by Ligilactobacillus_salivarius_MAG_02__testmultiplegenomes.RAST.CDS.964.
- 3-Oxooctadecanoyl-[acyl-carrier protein] + proton + Nicotinamide adenine dinucleotide phosphate - reduced <=> (R)-3-Hydroxyoctadecanoyl-[acyl-carrier protein] + Nicotinamide adenine dinucleotide phosphate in the cytosol. 3-oxoacyl-[acyl-carrier-protein] reductase (n-C18:0) (EC 1.1.1.100), encoded by Ligilactobacillus_salivarius_MAG_02__testmultiplegenomes.RAST.CDS.965.
- (R)-3-Hydroxyoctadecanoyl-[acyl-carrier protein] => Water + trans-octadec-2-enoyl-[acyl-carrier protein] in the cytosol. 3-hydroxyacyl-[acyl-carrier-protein] dehydratase (n-C18:0) (EC 2.3.1.-, 4.2.1.-, 4.2.1.61), encoded by Ligilactobacillus_salivarius_MAG_02__testmultiplegenomes.RAST.CDS.962 or Ligilactobacillus_salivarius_MAG_02__testmultiplegenomes.RAST.CDS.970.
- proton + Nicotinamide adenine dinucleotide - reduced + trans-octadec-2-enoyl-[acyl-carrier protein] => Nicotinamide adenine dinucleotide + Octadecanoyl-ACP (n-C18:0ACP) in the cytosol. enoyl-[acyl-carrier-protein] reductase (NADH) (n-C18:0) (EC 1.3.1.9), encoded by Ligilactobacillus_salivarius_MAG_02__testmultiplegenomes.RAST.CDS.1484 or Ligilactobacillus_salivarius_MAG_02__testmultiplegenomes.RAST.CDS.958.
- acyl carrier protein + ATP + Decanoate (n-C10:0) => AMP + Decanoyl-ACP (n-C10:0ACP) + Diphosphate in the cytosol. acyl-[acyl-carrier-protein] synthetase  (n-C10:0) (EC 6.2.1.20), encoded by Ligilactobacillus_salivarius_MAG_02__testmultiplegenomes.RAST.CDS.228 or Ligilactobacillus_salivarius_MAG_02__testmultiplegenomes.RAST.CDS.967.
- Decanoyl-ACP (n-C10:0ACP) + proton + Malonyl-[acyl-carrier protein] => 3-Oxododecanoyl-[acyl-carrier protein] + acyl carrier protein + Carbon dioxide in the cytosol. 3-oxoacyl-[acyl-carrier-protein] synthase (n-C12:0) (EC 2.3.1.86), encoded by Ligilactobacillus_salivarius_MAG_02__testmultiplegenomes.RAST.CDS.964.
- 3-Oxododecanoyl-[acyl-carrier protein] + proton + Nicotinamide adenine dinucleotide phosphate - reduced <=> (R)-3-Hydroxydodecanoyl-[acyl-carrier protein] + Nicotinamide adenine dinucleotide phosphate in the cytosol. 3-oxoacyl-[acyl-carrier-protein] reductase (n-C12:0) (EC 1.1.1.100, 2.3.1.-, 2.3.1.85), encoded by Ligilactobacillus_salivarius_MAG_02__testmultiplegenomes.RAST.CDS.965.
- (R)-3-Hydroxydodecanoyl-[acyl-carrier protein] => Water + trans-Dodec-2-enoyl-[acyl-carrier protein] in the cytosol. 3-hydroxyacyl-[acyl-carrier-protein] dehydratase (n-C12:0) (EC 2.3.1.-, 2.3.1.85, 2.3.1.86), encoded by Ligilactobacillus_salivarius_MAG_02__testmultiplegenomes.RAST.CDS.962 or Ligilactobacillus_salivarius_MAG_02__testmultiplegenomes.RAST.CDS.970.
- proton + Nicotinamide adenine dinucleotide - reduced + trans-Dodec-2-enoyl-[acyl-carrier protein] => Dodecanoyl-ACP (n-C12:0ACP) + Nicotinamide adenine dinucleotide in the cytosol. enoyl-[acyl-carrier-protein] reductase (NADH) (n-C12:0) (EC 2.3.1.-), encoded by Ligilactobacillus_salivarius_MAG_02__testmultiplegenomes.RAST.CDS.958 or Ligilactobacillus_salivarius_MAG_02__testmultiplegenomes.RAST.CDS.1484.
- Acetoacetyl-ACP + proton + Nicotinamide adenine dinucleotide phosphate - reduced <=> (3R)-3-Hydroxyacyl-[acyl-carrier protein] + Nicotinamide adenine dinucleotide phosphate in the cytosol. 3-oxoacyl-[acyl-carrier-protein] reductase (n-C4:0) (EC 1.1.1.100), encoded by Ligilactobacillus_salivarius_MAG_02__testmultiplegenomes.RAST.CDS.965.
- (3R)-3-Hydroxyacyl-[acyl-carrier protein] => But-2-enoyl-[acyl-carrier protein] + Water in the cytosol. 3-hydroxyacyl-[acyl-carrier-protein] dehydratase (n-C4:0) (EC 4.2.1.58), encoded by Ligilactobacillus_salivarius_MAG_02__testmultiplegenomes.RAST.CDS.970 or Ligilactobacillus_salivarius_MAG_02__testmultiplegenomes.RAST.CDS.962.
- But-2-enoyl-[acyl-carrier protein] + proton + Nicotinamide adenine dinucleotide - reduced => Butyryl-ACP (n-C4:0ACP) + Nicotinamide adenine dinucleotide in the cytosol. enoyl-[acyl-carrier-protein] reductase (NADH) (n-C4:0) (EC 2.3.1.-), encoded by Ligilactobacillus_salivarius_MAG_02__testmultiplegenomes.RAST.CDS.958 or Ligilactobacillus_salivarius_MAG_02__testmultiplegenomes.RAST.CDS.1484.
- Butyryl-ACP (n-C4:0ACP) + proton + Malonyl-[acyl-carrier protein] => 3-Oxohexanoyl-[acyl-carrier protein] + acyl carrier protein + Carbon dioxide in the cytosol. 3-oxoacyl-[acyl-carrier-protein] synthase (n-C6:0) (EC 2.3.1.86), encoded by Ligilactobacillus_salivarius_MAG_02__testmultiplegenomes.RAST.CDS.964.
- 3-Oxohexanoyl-[acyl-carrier protein] + proton + Nicotinamide adenine dinucleotide phosphate - reduced <=> (R)-3-Hydroxyhexanoyl-[acyl-carrier protein] + Nicotinamide adenine dinucleotide phosphate in the cytosol. 3-oxoacyl-[acyl-carrier-protein] reductase (n-C6:0) (EC 1.1.1.100, 2.3.1.-, 2.3.1.85), encoded by Ligilactobacillus_salivarius_MAG_02__testmultiplegenomes.RAST.CDS.965.
- (R)-3-Hydroxyhexanoyl-[acyl-carrier protein] => Water + trans-Hex-2-enoyl-[acyl-carrier protein] in the cytosol. 3-hydroxyacyl-[acyl-carrier-protein] dehydratase (n-C6:0) (EC 2.3.1.-, 2.3.1.85, 2.3.1.86), encoded by Ligilactobacillus_salivarius_MAG_02__testmultiplegenomes.RAST.CDS.970 or Ligilactobacillus_salivarius_MAG_02__testmultiplegenomes.RAST.CDS.962.
- proton + Nicotinamide adenine dinucleotide - reduced + trans-Hex-2-enoyl-[acyl-carrier protein] => Hexanoyl-ACP (n-C6:0ACP) + Nicotinamide adenine dinucleotide in the cytosol. enoyl-[acyl-carrier-protein] reductase (NADH) (n-C6:0) (EC 2.3.1.-), encoded by Ligilactobacillus_salivarius_MAG_02__testmultiplegenomes.RAST.CDS.958 or Ligilactobacillus_salivarius_MAG_02__testmultiplegenomes.RAST.CDS.1484.
- proton + Hexanoyl-ACP (n-C6:0ACP) + Malonyl-[acyl-carrier protein] => 3-Oxooctanoyl-[acyl-carrier protein] + acyl carrier protein + Carbon dioxide in the cytosol. 3-oxoacyl-[acyl-carrier-protein] synthase (n-C8:0) (EC 2.3.1.86), encoded by Ligilactobacillus_salivarius_MAG_02__testmultiplegenomes.RAST.CDS.964.
- 3-Oxooctanoyl-[acyl-carrier protein] + proton + Nicotinamide adenine dinucleotide phosphate - reduced <=> (R)-3-Hydroxyoctanoyl-[acyl-carrier protein] + Nicotinamide adenine dinucleotide phosphate in the cytosol. 3-oxoacyl-[acyl-carrier-protein] reductase (n-C8:0) (EC 1.1.1.100, 2.3.1.-, 2.3.1.85), encoded by Ligilactobacillus_salivarius_MAG_02__testmultiplegenomes.RAST.CDS.965.
- (R)-3-Hydroxyoctanoyl-[acyl-carrier protein] => Water + trans-Oct-2-enoyl-[acyl-carrier protein] in the cytosol. 3-hydroxyacyl-[acyl-carrier-protein] dehydratase (n-C8:0) (EC 2.3.1.-, 2.3.1.85, 2.3.1.86), encoded by Ligilactobacillus_salivarius_MAG_02__testmultiplegenomes.RAST.CDS.962 or Ligilactobacillus_salivarius_MAG_02__testmultiplegenomes.RAST.CDS.970.
- proton + Nicotinamide adenine dinucleotide - reduced + trans-Oct-2-enoyl-[acyl-carrier protein] => Nicotinamide adenine dinucleotide + Octanoyl-ACP (n-C8:0ACP) in the cytosol. enoyl-[acyl-carrier-protein] reductase (NADH) (n-C8:0) (EC 2.3.1.-), encoded by Ligilactobacillus_salivarius_MAG_02__testmultiplegenomes.RAST.CDS.958 or Ligilactobacillus_salivarius_MAG_02__testmultiplegenomes.RAST.CDS.1484.
- proton + Malonyl-[acyl-carrier protein] + Octanoyl-ACP (n-C8:0ACP) => 3-Oxodecanoyl-[acyl-carrier protein] + acyl carrier protein + Carbon dioxide in the cytosol. 3-oxoacyl-[acyl-carrier-protein] synthase (n-C10:0) (EC 2.3.1.86), encoded by Ligilactobacillus_salivarius_MAG_02__testmultiplegenomes.RAST.CDS.964.
- 3-Oxodecanoyl-[acyl-carrier protein] + proton + Nicotinamide adenine dinucleotide phosphate - reduced <=> (R)-3-Hydroxydecanoyl-[acyl-carrier protein] + Nicotinamide adenine dinucleotide phosphate in the cytosol. 3-oxoacyl-[acyl-carrier-protein] reductase (n-C10:0) (EC 1.1.1.100, 2.3.1.-, 2.3.1.85), encoded by Ligilactobacillus_salivarius_MAG_02__testmultiplegenomes.RAST.CDS.965.
- (R)-3-Hydroxydecanoyl-[acyl-carrier protein] => Water + trans-Dec-2-enoyl-[acyl-carrier protein] in the cytosol. 3-hydroxyacyl-[acyl-carrier-protein] dehydratase (n-C10:0) (EC 2.3.1.-, 2.3.1.85, 2.3.1.86), no gene assigned.
- proton + Nicotinamide adenine dinucleotide - reduced + trans-Dec-2-enoyl-[acyl-carrier protein] => Decanoyl-ACP (n-C10:0ACP) + Nicotinamide adenine dinucleotide in the cytosol. enoyl-[acyl-carrier-protein] reductase (NADH) (n-C10:0) (EC 2.3.1.-), encoded by Ligilactobacillus_salivarius_MAG_02__testmultiplegenomes.RAST.CDS.958 or Ligilactobacillus_salivarius_MAG_02__testmultiplegenomes.RAST.CDS.1484.